Oxidative Phosphorylation in an organism or community that the file does not name
Subsystem of SRR9220228.asm1 (Gibbons-Lab/2021_microbiome_course_data), a genome-scale metabolic model of an organism or community that the file does not name. It holds 60 reactions and 119 genes.
The model file names no subsystems; reactions are grouped by the subsystem or pathway that their identifiers have in BiGG, VMH, KEGG or MetaCyc, so a group may be only a fragment of its pathway.

1. ATP synthase (four protons for one ATP) (periplasm) (ATPS4rpp), EC 3.6.3.14
   ADP [cytosol] + 4 H+ [periplasm] + Phosphate [cytosol] <=> ATP [cytosol] + H2O [cytosol] + 3 H+ [cytosol]
   Genes: (k141_184_179 and k141_184_180 and k141_184_181 and k141_184_182 and k141_184_183 and k141_184_184 and k141_184_185 and k141_184_186) or (k141_184_179 and k141_184_180 and k141_184_181 and k141_184_182 and k141_184_183 and k141_184_184 and k141_184_185 and k141_184_186 and k141_184_187)
   MetaNetX MNXR96136

2. Calcium transport via ABC system (CA2abc), EC 3.6.3.8
   ATP [cytosol] + Calcium [extracellular space] + H2O [cytosol] => ADP [cytosol] + Calcium [cytosol] + H+ [cytosol] + Phosphate [cytosol]
   Genes: k141_496_42
   Rhea 18105, 18106; MetaNetX MNXR96434

3. CYO1b
   2 Ferrocytochrome c C42H53FeN8O6S2 + 0.5 O2 => 2 Ferricytochrome c C42H52FeN8O6S2 + H2O  (cytosol)
   Genes: k141_69_57 and k141_69_58
   MetaNetX MNXR96966

4. Cytochrome oxidase bd (ubiquinol-8: 2 protons) (CYTBD)
   2 H+ [cytosol] + 0.5 O2 [cytosol] + Ubiquinol-8 [cytosol] => H2O [cytosol] + 2 H+ [extracellular space] + Ubiquinone-8 [cytosol]
   Genes: k141_267_30 or (k141_216_293 and k141_267_30) or (k141_216_203 and k141_267_30 and k141_69_55 and k141_69_56 and k141_69_57 and k141_69_58 and k141_69_59) or (k141_267_29 and k141_267_30 and k141_69_55 and k141_69_56 and k141_69_57 and k141_69_58 and k141_69_59)
   MetaNetX MNXR97031

5. Cytochrome oxidase bd (ubiquinol-8: 2 protons) (periplasm) (CYTBDpp)
   2 H+ [cytosol] + 0.5 O2 [cytosol] + Ubiquinol-8 [cytosol] => H2O [cytosol] + 2 H+ [periplasm] + Ubiquinone-8 [cytosol]
   Genes: (k141_216_202 and k141_216_203) or (k141_267_29 and k141_267_30) or (k141_267_29 and k141_267_30 and k141_267_31)
   MetaNetX MNXR97031

6. Cytochrome oxidase bo3 (ubiquinol-8: 4 protons) (periplasm) (CYTBO3_4pp)
   4 H+ [cytosol] + 0.5 O2 [cytosol] + Ubiquinol-8 [cytosol] => H2O [cytosol] + 4 H+ [periplasm] + Ubiquinone-8 [cytosol]
   Genes: k141_69_56 and k141_69_57 and k141_69_58 and k141_69_59
   MetaNetX MNXR97036

7. Cytochrome c oxidase aa3  2 protons1 electron    periplasm (CYTCAA3pp)
   2 Ferrocytochrome c C42H53FeN8O6S2 [cytosol] + 2 H+ [cytosol] + 0.5 O2 [cytosol] => 2 Ferricytochrome c C42H52FeN8O6S2 [cytosol] + H2O [cytosol] + 2 H+ [periplasm]
   Genes: k141_69_57 and k141_69_58

8. Formate dehydrogenase (quinone-8) (periplasm) (FDH4pp)
   Formate [periplasm] + 2 H+ [cytosol] + Ubiquinone-8 [cytosol] => CO2 [periplasm] + H+ [periplasm] + Ubiquinol-8 [cytosol]
   Genes: (k141_372_41 and k141_372_42) or (k141_372_41 and k141_372_42 and k141_372_43) or (k141_372_41 and k141_372_42 and k141_53_20) or (k141_53_18 and k141_53_19 and k141_53_20)
   Rhea 29075, 29076; MetaNetX MNXR99478

9. Formate dehydrogenase (quinone-8) (periplasm) (FDH4pp_1), EC 1.2.2.1
   Formate [periplasm] + 2 H+ [cytosol] + Ubiquinone-8 [cytosol] => CO2 [cytosol] + H+ [periplasm] + Ubiquinol-8 [cytosol]
   Genes: (k141_372_41 and k141_372_42 and k141_372_43) or (k141_53_18 and k141_53_19 and k141_53_20)
   MetaNetX MNXR99479

10. Glycerol-3-phosphate dehydrogenase (ubiquinone-8) (G3PD5)
   Glycerol 3-phosphate + Ubiquinone-8 => Dihydroxyacetone phosphate + Ubiquinol-8  (cytosol)
   Genes: k141_116_96 or (k141_147_134 and k141_147_135) or (k141_147_134 and k141_147_135 and k141_147_136)
   Rhea 28751, 28752; MetaNetX MNXR99880

11. Glucose dehydrogenase (ubiquinone-8 as acceptor) (periplasm) (GLCDpp)
   D-Glucose [periplasm] + H2O [periplasm] + Ubiquinone-8 [cytosol] => D-Gluconate [periplasm] + H+ [periplasm] + Ubiquinol-8 [cytosol]
   Genes: k141_204_91 or k141_412_69
   MetaNetX MNXR100177

12. Hydrogenase (ubiquinone-8: 2 protons) (periplasm) (HYD1pp)
   Hydrogen [cytosol] + 2 H+ [cytosol] + Ubiquinone-8 [cytosol] => 2 H+ [periplasm] + Ubiquinol-8 [cytosol]
   Genes: (k141_216_208 and k141_216_209) or (k141_485_115 and k141_485_118) or (k141_216_207 and k141_216_208 and k141_216_209) or (k141_485_115 and k141_485_116 and k141_485_117 and k141_485_118) or (k141_229_102 and k141_299_101 and k141_299_102 and k141_299_103 and k141_299_105 and k141_299_106) or (k141_299_101 and k141_299_102 and k141_299_103 and k141_299_104 and k141_299_105 and k141_299_106)
   Rhea 29059, 29060; MetaNetX MNXR100753

13. D-lactate dehydrogenase (LDH_D2)
   D-Lactate + Ubiquinone-8 => Pyruvate + Ubiquinol-8  (cytosol)
   Genes: k141_147_241 or (k141_485_91 and k141_485_92 and k141_485_93)
   Rhea 29079, 29080; MetaNetX MNXR101039

14. Pyruvate oxidase (POX)
   H2O + Pyruvate + Ubiquinone-8 => Acetate + CO2 + Ubiquinol-8  (cytosol)
   Genes: k141_204_166
   Rhea 29167, 29168; MetaNetX MNXR103067

15. L-Lactate dehydrogenase (ubiquinone) (L_LACD2), EC 1.1.2.3
   L-Lactate + Ubiquinone-8 => Pyruvate + Ubiquinol-8  (cytosol)
   Genes: k141_184_52 or (k141_454_61 and k141_454_62 and k141_454_63)
   MetaNetX MNXR101273

16. NADH dehydrogenase (ubiquinone-8 & 3 protons) (periplasm) (NADH16pp), EC 1.6.5.3
   4 H+ [cytosol] + NADH [cytosol] + Ubiquinone-8 [cytosol] => 3 H+ [periplasm] + NAD+ [cytosol] + Ubiquinol-8 [cytosol]
   Genes: (k141_147_100 and k141_147_102 and k141_147_103 and k141_147_104 and k141_147_105 and k141_147_106 and k141_147_107 and k141_147_96 and k141_147_97 and k141_147_98 and k141_147_99) or (k141_147_100 and k141_147_101 and k141_147_102 and k141_147_103 and k141_147_104 and k141_147_105 and k141_147_106 and k141_147_107 and k141_147_108 and k141_147_96 and k141_147_97 and k141_147_98 and k141_147_99)
   MetaNetX MNXR101864

17. NADH dehydrogenase (ubiquinone-8 ) (NADH5)
   H+ + NADH + Ubiquinone-8 => NAD+ + Ubiquinol-8  (cytosol)
   Genes: k141_147_108 or k141_184_157 or k141_216_178 or k141_216_279 or k141_216_87 or k141_412_142 or (k141_147_100 and k141_147_101 and k141_147_102 and k141_147_103 and k141_147_104 and k141_147_105 and k141_147_106 and k141_147_107 and k141_147_108 and k141_147_96 and k141_147_97 and k141_147_98 and k141_147_99 and k141_216_87) or (k141_147_100 and k141_147_101 and k141_147_102 and k141_147_103 and k141_147_104 and k141_147_105 and k141_147_106 and k141_147_107 and k141_147_108 and k141_147_96 and k141_147_97 and k141_147_98 and k141_147_99 and k141_38_6)
   Rhea 29107, 29108; MetaNetX MNXR101872

18. NADPH Quinone Reductase (Ubiquinone-8) (NADPHQR2)
   H+ + NADPH + Ubiquinone-8 => NADP+ + Ubiquinol-8  (cytosol)
   Genes: k141_216_279 or k141_485_142 or k141_496_251
   Rhea 29111, 29112; MetaNetX MNXR101891

19. NAD transhydrogenase (NADTRHD), EC 1.6.1.1, 1.6.1.2, 1.6.1.3
   NAD+ + NADPH => NADH + NADP+  (cytosol)
   Genes: k141_221_106 or k141_38_6 or (k141_221_106 and k141_221_107)
   Rhea 11692, 11693; KEGG R00112; MetaNetX MNXR101898

20. Nitrate reductase (Ubiquinol-8) (NO3R1)
   2 H+ [cytosol] + Nitrate [cytosol] + Ubiquinol-8 [cytosol] => H2O [cytosol] + 2 H+ [extracellular space] + Nitrite [cytosol] + Ubiquinone-8 [cytosol]
   Genes: k141_219_11 or (k141_53_26 and k141_53_27 and k141_53_29)
   Rhea 29147, 29148; MetaNetX MNXR101986

21. Nitrite Reductase (NADH) (NTRIR2x), EC 1.7.1.15, 1.7.1.4
   5 H+ + 3 NADH + Nitrite => 2 H2O + 3 NAD+ + Ammonium  (cytosol)
   Genes: k141_116_157 or (k141_116_156 and k141_116_157)
   Rhea 24628, 24629; KEGG R00787; MetaNetX MNXR102062

22. Nitrate reductase (Ubiquinol-8) (periplasm) (NO3R1pp)
   2 H+ [cytosol] + Nitrate [cytosol] + Ubiquinol-8 [cytosol] => H2O [cytosol] + 2 H+ [periplasm] + Nitrite [cytosol] + Ubiquinone-8 [cytosol]
   Genes: (k141_219_11 and k141_219_12 and k141_219_13 and k141_219_14) or (k141_53_26 and k141_53_27 and k141_53_28 and k141_53_29)
   Rhea 29147, 29148; MetaNetX MNXR101986

23. Polyphosphate kinase (PPK)
   ATP + Phosphate => ADP + Diphosphate  (cytosol)
   Genes: k141_229_88

24. Polyphosphate kinase (PPK2)
   ATP + Diphosphate => ADP + Inorganic triphosphate  (cytosol)
   Genes: k141_229_88

25. Quinol monooxygenase (Ubiquinol-8) (QMO2)
   2 O2 + Ubiquinol-8 => 2 H+ + 2 Superoxide anion + Ubiquinone-8  (cytosol)
   Genes: k141_485_143
   Rhea 29175, 29176; MetaNetX MNXR103392

26. Succinate dehyrdogenase (SUCD4)
   FADH2 + Ubiquinone-8 => FAD + Ubiquinol-8  (cytosol)
   Genes: k141_412_146 or (k141_267_18 and k141_267_19 and k141_267_20 and k141_267_21)
   MetaNetX MNXR104630

27. Succinate dehydrogenase (irreversible) (SUCDi)
   Ubiquinone-8 + Succinate => Fumarate + Ubiquinol-8  (cytosol)
   Genes: (k141_267_20 and k141_267_21) or (k141_267_18 and k141_267_20 and k141_267_21) or (k141_267_18 and k141_267_19 and k141_267_20 and k141_267_21)
   Rhea 29187, 29188; MetaNetX MNXR99641

28. Tetrathionate Dehydrogenase ubiquinone 8  periplasm (TETDHpp3)
   Ubiquinol-8 [cytosol] + Tetrathionate [periplasm] => 2 H+ [periplasm] + Ubiquinone-8 [cytosol] + 2 Thiosulfate [periplasm]
   Genes: k141_496_228
   MetaNetX MNXR104781

29. Thiosulfate Dehydrogenase menaquinone 8  periplasm (TSULDHpp1)
   2 H+ [periplasm] + Menaquinol 8 [cytosol] + Thiosulfate [periplasm] => Hydrogen sulfide [periplasm] + 2 H+ [cytosol] + Menaquinone 8 [cytosol] + Sulfite [periplasm]
   Genes: k141_216_286 and k141_221_37 and k141_221_38
   MetaNetX MNXR104960

30. Formate Dehydrogenase (menaquinone-8) (periplasm) (FDH5pp)
   Formate [periplasm] + 2 H+ [cytosol] + Menaquinone 8 [cytosol] => CO2 [periplasm] + H+ [periplasm] + Menaquinol 8 [cytosol]
   Genes: (k141_372_41 and k141_372_42) or (k141_372_41 and k141_372_42 and k141_372_43) or (k141_372_41 and k141_372_42 and k141_53_20) or (k141_53_18 and k141_53_19 and k141_53_20)
   MetaNetX MNXR99480

31. Cytochrome oxidase bd (menaquinol-8: 2 protons) (periplasm) (CYTBD2pp)
   2 H+ [cytosol] + Menaquinol 8 [cytosol] + 0.5 O2 [cytosol] => H2O [cytosol] + 2 H+ [periplasm] + Menaquinone 8 [cytosol]
   Genes: (k141_216_202 and k141_216_203) or (k141_267_29 and k141_267_30) or (k141_216_293 and k141_216_294 and k141_267_29 and k141_267_30)
   MetaNetX MNXR97032

32. Formate Dehydrogenase (menaquinone-8) (periplasm) (FDH5pp_1), EC 1.2.2.1
   Formate [periplasm] + 2 H+ [cytosol] + Menaquinone 8 [cytosol] => CO2 [cytosol] + H+ [periplasm] + Menaquinol 8 [cytosol]
   Genes: (k141_372_41 and k141_372_42 and k141_372_43) or (k141_53_18 and k141_53_19 and k141_53_20)
   MetaNetX MNXR99481

33. Dimethyl sulfoxide reductase (Menaquinol 8) (periplasm) (DMSOR1pp)
   Dimethyl sulfoxide [periplasm] + Menaquinol 8 [cytosol] => Dimethyl sulfide [periplasm] + H2O [periplasm] + Menaquinone 8 [cytosol]
   Genes: k141_216_285 or k141_425_185 or (k141_216_285 and k141_216_286) or (k141_425_185 and k141_425_186) or (k141_216_284 and k141_216_285 and k141_216_286) or (k141_216_285 and k141_221_119 and k141_221_121 and k141_221_122)
   MetaNetX MNXR97530

34. Glycerol-3-phosphate dehydrogenase (menaquinone-8) (G3PD6)
   Glycerol 3-phosphate + Menaquinone 8 => Dihydroxyacetone phosphate + Menaquinol 8  (cytosol)
   Genes: k141_116_96 or (k141_147_134 and k141_147_135) or (k141_147_134 and k141_147_135 and k141_147_136)
   Rhea 29223, 29224; MetaNetX MNXR99881

35. Nitrate reductase (Menaquinol-8) (NO3R2)
   2 H+ [cytosol] + Menaquinol 8 [cytosol] + Nitrate [cytosol] => H2O [cytosol] + 2 H+ [extracellular space] + Menaquinone 8 [cytosol] + Nitrite [cytosol]
   Genes: k141_219_11 and k141_53_26 and k141_53_27 and k141_53_29
   Rhea 29139, 29140; MetaNetX MNXR101988

36. Hydrogenase (menaquinone8: 2 protons) (periplasm) (HYD2pp)
   Hydrogen [cytosol] + 2 H+ [cytosol] + Menaquinone 8 [cytosol] => 2 H+ [periplasm] + Menaquinol 8 [cytosol]
   Genes: (k141_216_208 and k141_216_209) or (k141_485_115 and k141_485_118) or (k141_216_207 and k141_216_208 and k141_216_209) or (k141_485_115 and k141_485_116 and k141_485_117 and k141_485_118)
   Rhea 29051, 29052; MetaNetX MNXR100754

37. Nitrate reductase (Menaquinol-8) (periplasm) (NO3R2pp)
   2 H+ [cytosol] + Menaquinol 8 [cytosol] + Nitrate [cytosol] => H2O [cytosol] + 2 H+ [periplasm] + Menaquinone 8 [cytosol] + Nitrite [cytosol]
   Genes: (k141_219_11 and k141_219_12) or (k141_219_11 and k141_219_12 and k141_219_14) or (k141_219_11 and k141_219_12 and k141_219_13 and k141_219_14) or (k141_53_26 and k141_53_27 and k141_53_28 and k141_53_29)
   Rhea 29139, 29140; MetaNetX MNXR101988

38. L-Lactate dehydrogenase (menaquinone) (L_LACD3), EC 1.1.2.3
   L-Lactate + Menaquinone 8 => Menaquinol 8 + Pyruvate  (cytosol)
   Genes: k141_184_52 or (k141_454_61 and k141_454_62 and k141_454_63)
   MetaNetX MNXR101275

39. Quinol monooxygenase (menaquinol 8) (QMO3)
   Menaquinol 8 + 2 O2 => 2 H+ + Menaquinone 8 + 2 Superoxide anion  (cytosol)
   Genes: k141_485_143
   Rhea 29183, 29184; MetaNetX MNXR103393

40. NADH dehydrogenase (menaquinone-8 & 0 protons) (NADH10)
   H+ + Menaquinone 8 + NADH => Menaquinol 8 + NAD+  (cytosol)
   Genes: k141_184_157 or k141_216_178 or k141_216_87 or k141_412_142 or (k141_147_100 and k141_147_101 and k141_147_104 and k141_147_105 and k141_147_106 and k141_147_107 and k141_147_108 and k141_147_97 and k141_147_98 and k141_299_106) or (k141_147_100 and k141_147_101 and k141_147_102 and k141_147_103 and k141_147_104 and k141_147_105 and k141_147_106 and k141_147_107 and k141_147_108 and k141_147_96 and k141_147_97 and k141_147_98 and k141_147_99 and k141_216_87) or (k141_147_100 and k141_147_101 and k141_147_102 and k141_147_103 and k141_147_104 and k141_147_105 and k141_147_106 and k141_147_107 and k141_147_108 and k141_147_96 and k141_147_97 and k141_147_98 and k141_147_99 and k141_38_6)
   Rhea 29243, 29244; MetaNetX MNXR101863

41. Tetrathionate Dehydrogenase menaquinone 8  periplasm (TETDHpp1)
   Menaquinol 8 [cytosol] + Tetrathionate [periplasm] => 2 H+ [periplasm] + Menaquinone 8 [cytosol] + 2 Thiosulfate [periplasm]
   Genes: k141_496_228
   MetaNetX MNXR104779

42. NADH dehydrogenase (menaquinone-8 & 3 protons) (periplasm) (NADH17pp), EC 1.6.5.3
   4 H+ [cytosol] + Menaquinone 8 [cytosol] + NADH [cytosol] => 3 H+ [periplasm] + Menaquinol 8 [cytosol] + NAD+ [cytosol]
   Genes: (k141_147_100 and k141_147_102 and k141_147_103 and k141_147_104 and k141_147_105 and k141_147_106 and k141_147_107 and k141_147_96 and k141_147_97 and k141_147_98 and k141_147_99) or (k141_147_100 and k141_147_101 and k141_147_102 and k141_147_103 and k141_147_104 and k141_147_105 and k141_147_106 and k141_147_107 and k141_147_108 and k141_147_96 and k141_147_97 and k141_147_98 and k141_147_99)
   MetaNetX MNXR101865

43. Trimethylamine N-oxide reductase (menaquinol 8) (periplasm) (TMAOR1pp)
   H+ [periplasm] + Menaquinol 8 [cytosol] + Trimethylamine N-oxide [periplasm] => H2O [periplasm] + Menaquinone 8 [cytosol] + Trimethylamine [periplasm]
   Genes: k141_425_185 or (k141_216_185 and k141_216_186) or (k141_425_185 and k141_425_186)
   MetaNetX MNXR104879

44. NADPH Quinone Reductase (Menaquinone-8) (NADPHQR3)
   H+ + Menaquinone 8 + NADPH => Menaquinol 8 + NADP+  (cytosol)
   Genes: k141_216_178 or k141_485_142 or (k141_147_101 and k141_505_91)
   Rhea 29115, 29116; MetaNetX MNXR101892

45. Thiosulfate Dehydrogenase Demethylmenaquinol 8  periplasm (TSULDHpp2)
   2-Demethylmenaquinol 8 [cytosol] + 2 H+ [periplasm] + Thiosulfate [periplasm] => 2-Demethylmenaquinone 8 [cytosol] + Hydrogen sulfide [periplasm] + 2 H+ [cytosol] + Sulfite [periplasm]
   Genes: k141_216_286 and k141_221_37 and k141_221_38
   MetaNetX MNXR104961

46. Glycerol-3-phosphate dehydrogenase (demethylmenaquinone-8) (G3PD7), EC 1.1.99.5
   2-Demethylmenaquinone 8 + Glycerol 3-phosphate => 2-Demethylmenaquinol 8 + Dihydroxyacetone phosphate  (cytosol)
   Genes: (k141_147_134 and k141_147_135) or (k141_147_134 and k141_147_135 and k141_147_136)
   MetaNetX MNXR99882

47. Dimethyl sulfoxide reductase (Demethylmenaquinol 8) (periplasm) (DMSOR2pp)
   2-Demethylmenaquinol 8 [cytosol] + Dimethyl sulfoxide [periplasm] => 2-Demethylmenaquinone 8 [cytosol] + Dimethyl sulfide [periplasm] + H2O [periplasm]
   Genes: k141_216_285 or k141_425_185 or (k141_216_285 and k141_216_286) or (k141_425_185 and k141_425_186) or (k141_216_284 and k141_216_285 and k141_216_286)
   MetaNetX MNXR97532

48. Hydrogenase (Demethylmenaquinone-8: 2 protons) (periplasm) (HYD3pp), EC 1.18.99.1
   2-Demethylmenaquinone 8 [cytosol] + Hydrogen [cytosol] + 2 H+ [cytosol] => 2-Demethylmenaquinol 8 [cytosol] + 2 H+ [periplasm]
   Genes: (k141_216_208 and k141_216_209) or (k141_485_115 and k141_485_118) or (k141_216_207 and k141_216_208 and k141_216_209) or (k141_485_115 and k141_485_116 and k141_485_117 and k141_485_118)
   MetaNetX MNXR100755

49. Tetrathionate Dehydrogenase Demethylmenaquinol 8 periplasm (TETDHpp2)
   2-Demethylmenaquinol 8 [cytosol] + Tetrathionate [periplasm] => 2-Demethylmenaquinone 8 [cytosol] + 2 H+ [periplasm] + 2 Thiosulfate [periplasm]
   Genes: k141_496_228
   MetaNetX MNXR104780

50. NADH dehydrogenase (demethylmenaquinone-8 & 3 protons) (periplasm) (NADH18pp), EC 1.6.5.3
   2-Demethylmenaquinone 8 [cytosol] + 4 H+ [cytosol] + NADH [cytosol] => 2-Demethylmenaquinol 8 [cytosol] + 3 H+ [periplasm] + NAD+ [cytosol]
   Genes: (k141_147_100 and k141_147_102 and k141_147_103 and k141_147_104 and k141_147_105 and k141_147_106 and k141_147_107 and k141_147_96 and k141_147_97 and k141_147_98 and k141_147_99) or (k141_147_100 and k141_147_101 and k141_147_102 and k141_147_103 and k141_147_104 and k141_147_105 and k141_147_106 and k141_147_107 and k141_147_108 and k141_147_96 and k141_147_97 and k141_147_98 and k141_147_99)
   MetaNetX MNXR101866

51. Trimethylamine N-oxide reductase (demethylmenaquinol 8) (periplasm) (TMAOR2pp)
   2-Demethylmenaquinol 8 [cytosol] + H+ [periplasm] + Trimethylamine N-oxide [periplasm] => 2-Demethylmenaquinone 8 [cytosol] + H2O [periplasm] + Trimethylamine [periplasm]
   Genes: k141_425_185 or (k141_216_185 and k141_216_186) or (k141_425_185 and k141_425_186)
   MetaNetX MNXR104881

52. NADH dehydrogenase (demethylmenaquinone-8 & 0 protons) (NADH9)
   2-Demethylmenaquinone 8 + H+ + NADH => 2-Demethylmenaquinol 8 + NAD+  (cytosol)
   Genes: k141_184_157 or k141_216_178 or k141_216_87 or k141_412_142 or (k141_147_100 and k141_147_101 and k141_147_104 and k141_147_105 and k141_147_106 and k141_147_107 and k141_147_108 and k141_147_97 and k141_147_98 and k141_299_106) or (k141_147_100 and k141_147_101 and k141_147_102 and k141_147_103 and k141_147_104 and k141_147_105 and k141_147_106 and k141_147_107 and k141_147_108 and k141_147_96 and k141_147_97 and k141_147_98 and k141_147_99 and k141_216_87) or (k141_147_100 and k141_147_101 and k141_147_102 and k141_147_103 and k141_147_104 and k141_147_105 and k141_147_106 and k141_147_107 and k141_147_108 and k141_147_96 and k141_147_97 and k141_147_98 and k141_147_99 and k141_38_6)
   Rhea 30507, 30508; MetaNetX MNXR101876

53. NADPH Quinone Reductase (2-Demethylmenaquinone-8) (NADPHQR4)
   2-Demethylmenaquinone 8 + H+ + NADPH => 2-Demethylmenaquinol 8 + NADP+  (cytosol)
   Genes: k141_485_142
   Rhea 30511, 30512; MetaNetX MNXR101893

54. Thiosulfate Dehydrogenase ubiquinone 8  periplasm (TSULDHpp3)
   2 H+ [periplasm] + Ubiquinol-8 [cytosol] + Thiosulfate [periplasm] => Hydrogen sulfide [periplasm] + 2 H+ [cytosol] + Ubiquinone-8 [cytosol] + Sulfite [periplasm]
   Genes: k141_216_286 and k141_221_37 and k141_221_38
   MetaNetX MNXR104962

55. NAD(P) transhydrogenase (THD2), EC 1.6.1.1
   2 H+ [extracellular space] + NADH [cytosol] + NADP+ [cytosol] => 2 H+ [cytosol] + NAD+ [cytosol] + NADPH [cytosol]
   Genes: k141_38_6
   MetaNetX MNXR104805

56. NAD(P) transhydrogenase (periplasm) (THD2pp), EC 1.6.1.1
   2 H+ [periplasm] + NADH [cytosol] + NADP+ [cytosol] => 2 H+ [cytosol] + NAD+ [cytosol] + NADPH [cytosol]
   Genes: k141_38_6 or (k141_221_106 and k141_221_107)
   MetaNetX MNXR104805

57. Thioredoxin reductase (NADPH) (TRDR), EC 1.6.4.5, 1.8.1.9
   H+ + NADPH + Oxidized thioredoxin => NADP+ + Reduced thioredoxin  (cytosol)
   Genes: k141_116_22 or k141_126_16 or k141_216_292 or k141_229_6 or k141_484_74 or k141_69_119 or (k141_116_22 and k141_126_16) or (k141_126_16 and k141_216_292) or (k141_216_292 and k141_229_6)
   KEGG R02016; MetaNetX MNXR104766

58. Trithionate Reductase (TTONR2pp)
   Ubiquinol-8 [cytosol] + Trithionate [extracellular space] => 4 H+ [cytosol] + Ubiquinone-8 [cytosol] + Sulfite [extracellular space] + Thiosulfate [extracellular space]
   Genes: k141_496_228
   MetaNetX MNXR104974

59. Crotonobetainyl-CoA: carnitine CoA transferase (CRNCBCT), EC 2.8.3.21
   L-Carnitine + Crotonobetainyl-CoA <=> L-Carnitinyl-CoA + Crotonobetaine  (cytosol)
   Genes: k141_412_150
   Rhea 28526, 28527; KEGG R10643; MetaNetX MNXR96899

60. Carnityl-CoA dehydratse (CRNCDH), EC 4.2.1.149
   L-Carnitinyl-CoA <=> Crotonobetainyl-CoA + H2O  (cytosol)
   Genes: k141_412_152
   Rhea 28338, 28339; KEGG R10675; MetaNetX MNXR96900